AGORA2 Escherichia coli BCE030 MS 09: Urea cycle
Organism: Escherichia coli BCE030 MS 09
9 reactions and 19 genes.

1. N-acetylglutamate synthase, EC 2.3.1.1
   Acetyl-CoA + L-glutamate => N-acetyl-L-glutamate(2-) + CoA + H+  (cytosol)
   Genes: 1116116.3.3050_1.peg
   MetaNetX MNXR30582

2. Acetylornithine deacetylase, reversible, EC 3.5.1.14, 3.5.1.16
   N(2)-acetyl-L-ornithine + H2O <=> Acetate + Ornithine  (cytosol)
   Genes: 1116116.3.1447_14.peg or 1116116.3.1880_10.peg or 1116116.3.2878_14.peg or 1116116.3.3671.peg
   MetaNetX MNXR30607

3. Glycine Amidinotransferase, Cytosolic, EC 2.1.4.1
   L-arginine + Glycine <=> guanidinoacetic acid + Ornithine  (cytosol)
   Genes: ECBCE030MS09_RS11930 or ECBCE030MS09_RS23825 or ECBCE030MS09_RS04110 or ECBCE030MS09_RS19800
   MetaNetX MNXR100312

4. ornithine carbamoyltransferase, EC 2.1.3.3
   Carbamoyl phosphate + Ornithine <=> L-citrulline + H+ + phosphate  (cytosol)
   Genes: 1116116.3.4677_21.peg
   MetaNetX MNXR51003

5. Ornithine Decarboxylase, EC 4.1.1.17
   H+ + Ornithine => CO2 + Putrescine  (cytosol)
   Genes: (WP_000040192.1 or ECBCE030MS09_RS20635 or WP_000839798.1 or ECBCE030MS09_RS09360) or (ECBCE030MS09_RS09935 or WP_001394726.1)
   Rhea 22967; KEGG R00670; MetaNetX MNXR102209

6. Spermidine Synthase, EC 2.5.1.16
   S-Adenosylmethioninamine + Putrescine => 5-Methylthioadenosine + H+ + Spermidine  (cytosol)
   Genes: ECBCE030MS09_RS23280
   KEGG R01920; MetaNetX MNXR95860

7. N-acetyl-g-glutamyl-phosphate reductase, EC 1.2.1.38
   2-acetamido-5-oxopentanoate + NADP+ + phosphate <=> N-acetyl-L-gamma-glutamyl phosphate(3-) + H+ + NADPH  (cytosol)
   Genes: 1116116.3.4370.peg
   MetaNetX MNXR571

8. L-Glutamate 5-Semialdehyde Dehydratase (Spontaneous)
   L-Glutamate 5-semialdehyde => 1-Pyrroline-5-carboxylate + H2O + H+  (cytosol)
   Rhea 28237; KEGG R03314; MetaNetX MNXR99897

9. L-Glutamine:Pyruvate Aminotransferase, EC 2.6.1.15
   L-glutamine + Pyruvate => 2-oxoglutaramate + L-alanine  (cytosol)
   Genes: WP_001416249.1
   KEGG R00576; MetaNetX MNXR105309